# Phenylalanine metabolism - Bacteroides thetaiotaomicron 7330
KEGG pathway btho00360
Organism: Bacteroides thetaiotaomicron 7330 (Prokaryotes > Bacteria > Bacteroidota > Bacteroides)
Projected from a reference pathway through KEGG orthologs, so not all of it need apply to this organism.
Class: Metabolism > Amino acid metabolism

[Reactions]
* Phenylacetic acid => Phenylacetyl-CoA. ATP + Phenylacetic acid + CoA <=> AMP + Diphosphate + Phenylacetyl-CoA (R02539, EC 6.2.1.30). Catalysed by phenylacetate-CoA ligase: Btheta7330_02077.
* Phenylacetyl-CoA => Phenylacetic acid. Phenylacetyl-CoA + H2O <=> Phenylacetic acid + CoA (R09840, EC 3.1.2.-). Catalysed by acyl-CoA thioesterase: paaI (Btheta7330_04957).
* Phenylpyruvate <=> L-Phenylalanine. L-Phenylalanine + 2-Oxoglutarate <=> Phenylpyruvate + L-Glutamate (R00694, EC 2.6.1.1, 2.6.1.9). Catalysed by aspartate aminotransferase: Btheta7330_00673, aspC (Btheta7330_01738); histidinol-phosphate aminotransferase: hisC (Btheta7330_03161).
